Path2Models BMID000000141561: Tryptophan metabolism
Organism: Lactobacillus reuteri (strain ATCC 55730 / SD2112)
4 reactions and 3 genes.
The model assigns no subsystems; reactions are grouped by the KEGG pathway of their KEGG reaction, so a group may be only a fragment of its pathway. Arrows are two-way because the pipeline did not curate directions.

- CoA + acetoacetyl-CoA(4-) <=> 2 acetyl-CoA(4-) in the intracellular. Acetyl-CoA:acetyl-CoA C-acetyltransferase (EC 2.3.1.16, 2.3.1.9), encoded by HMPREF0538_21197.
- H(+) + NADH(2-) + acetoacetyl-CoA(4-) <=> (S)-3-hydroxybutanoyl-CoA(4-) + NAD(+) in the intracellular. (S)-3-Hydroxybutanoyl-CoA:NAD+ oxidoreductase (EC 1.1.1.157, 1.1.1.211, 1.1.1.35), encoded by HMPREF0538_21246.
- H2O + indole-3-acetaldehyde + NAD(+) <=> 2 H(+) + NADH(2-) + indole-3-acetate in the intracellular. Indole-3-acetaldehyde:NAD+ oxidoreductase (EC 1.2.1.3), encoded by MetaCyc_GH1M_964_MONOMER.
- 2 H(+) + NADH(2-) + (5-hydroxyindol-3-yl)acetate <=> (5-hydroxyindol-3-yl)acetaldehyde + H2O + NAD(+) in the intracellular. 5-Hydroxyindoleacetaldehyde:NAD+ oxidoreductase (EC 1.2.1.3), encoded by MetaCyc_GH1M_964_MONOMER.

Genes: HMPREF0538_21197, HMPREF0538_21246, MetaCyc_GH1M_964_MONOMER